Alternate Carbon Metabolism in an organism or community that the file does not name
Subsystem of SRR9275203.asm1 (Gibbons-Lab/2021_microbiome_course_data), a genome-scale metabolic model of an organism or community that the file does not name. It holds 99 reactions and 65 genes.
The model file names no subsystems; reactions are grouped by the subsystem or pathway that their identifiers have in BiGG, VMH, KEGG or MetaCyc, so a group may be only a fragment of its pathway.

1. S-Propane-1,2-diol facilitated transport
   (S)-Propane-1,2-diol [extracellular space] <-> (S)-Propane-1,2-diol [cytosol]
   Genes: k141_37_28

2. Lacaldehyde reductase (S-propane-1,2-diol forming), EC 1.1.1.77
   H+ + L-Lactaldehyde + NADH <-> (S)-Propane-1,2-diol + NAD+  (cytosol)
   Genes: k141_38_272

3. 2-dehydro-3-deoxy-D-arabinonate Aldolase
   2-dehydro-3-deoxy-D-arabinonate <-> Glycolaldehyde + Pyruvate  (cytosol)
   Genes: k141_17_8

4. 2-dehydro-D-gluconate reductase (NADH)
   2-Dehydro-D-gluconate + H+ + NADH -> D-Gluconate + NAD+  (cytosol)
   Genes: k141_29_10

5. Gluconokinase, EC 2.7.1.12
   ATP + D-Gluconate -> 6-Phospho-D-gluconate + ADP + H+  (cytosol)
   Genes: k141_70_38

6. Phosphogluconate phosphatase
   6-Phospho-D-gluconate + H2O -> D-Gluconate + Phosphate  (cytosol)
   Genes: k141_26_30

7. 2-dehydro-D-gluconate reductase (NADPH), EC 1.1.1.215
   2-Dehydro-D-gluconate + H+ + NADPH -> D-Gluconate + NADP+  (cytosol)
   Genes: k141_29_10

8. Alpha-amylase (periplasm)
   1,4-alpha-D-glucan -> Maltohexaose  (periplasm)
   Genes: k141_10_1 or k141_26_50

9. Arbutin 6-phosphate glucohydrolase, EC 3.2.1.86
   Arbutin 6-phosphate + H2O -> D-Glucose 6-phosphate + Hydroquinone  (cytosol)
   Genes: k141_74_89

10. Phosphoglucomutase, EC 5.4.2.2, 5.4.2.5, 5.4.2.8
   D-Glucose 1-phosphate <-> D-Glucose 6-phosphate  (cytosol)
   Genes: k141_17_5 or k141_26_30 or k141_30_131

11. N-acetylmuramate 6-phosphate hydrolase, EC 4.2.1.126
   N-acetylmuramate 6-phosphate + H2O -> N-Acetyl-D-glucosamine 6-phosphate + D-Lactate  (cytosol)

12. N-acetylglucosamine-6-phosphate deacetylase, EC 3.5.1.25
   N-Acetyl-D-glucosamine 6-phosphate + H2O -> Acetate + D-Glucosamine 6-phosphate  (cytosol)
   Genes: k141_66_17

13. N-acetylmannosamine 6-phosphate epimerase, EC 5.1.3.9
   N-Acetyl-D-mannosamine 6-phosphate <-> N-Acetyl-D-glucosamine 6-phosphate  (cytosol)

14. Adenosine hydrolase, EC 3.2.2.1, 3.2.2.7, 3.2.2.8
   Adenosine + H2O -> Adenine + D-Ribose  (cytosol)
   Genes: k141_52_225

15. Ribokinase, EC 2.7.1.15
   ATP + D-Ribose -> ADP + H+ + Alpha-D-Ribose 5-phosphate  (cytosol)
   Genes: k141_37_21

16. Phosphopentomutase, EC 5.4.2.2, 5.4.2.7
   Alpha-D-Ribose 1-phosphate <-> Alpha-D-Ribose 5-phosphate  (cytosol)
   Genes: k141_17_5 or k141_30_131

17. Ribose 5-phosphate phosphatase
   H2O + Alpha-D-Ribose 5-phosphate -> Phosphate + D-Ribose  (cytosol)
   Genes: k141_21_50 or k141_26_30 or k141_29_52 or k141_38_217

18. Alcohol dehydrogenase (methanol), EC 1.1.1.244
   Methanol + NAD+ <-> Formaldehyde + H+ + NADH  (cytosol)
   Genes: k141_38_272

19. Alcohol dehydrogenase (glycerol), EC 1.1.1.21, 1.1.1.72
   D-Glyceraldehyde + H+ + NADH <-> Glycerol + NAD+  (cytosol)
   Genes: k141_30_85 or k141_38_272

20. Alcohol dehydrogenase (butanol), EC 1.1.1.-
   Butanol + NAD+ <-> Butanal + H+ + NADH  (cytosol)
   Genes: k141_30_85 or k141_38_272

21. Aldehyde dehydrogenase (butanal, NAD)
   Butanal + H2O + NAD+ -> Butyrate (n-C4:0) + 2 H+ + NADH  (cytosol)

22. N-acetyl-D-mannosamine kinase, EC 2.7.1.60
   N-Acetyl-D-mannosamine + ATP -> N-Acetyl-D-mannosamine 6-phosphate + ADP + H+  (cytosol)
   Genes: k141_38_235 or k141_38_242

23. L-arabinose isomerase, EC 5.3.1.4, 5.3.1.5
   L-Arabinose <-> L-Ribulose  (cytosol)
   Genes: k141_40_6

24. L-ribulokinase (L-ribulose), EC 2.7.1.16
   ATP + L-Ribulose -> ADP + H+ + L-Ribulose 5-phosphate  (cytosol)
   Genes: k141_40_4

25. L-ribulose-phosphate 4-epimerase, EC 5.1.3.4
   L-Ribulose 5-phosphate <-> D-Xylulose 5-phosphate  (cytosol)
   Genes: k141_40_5 or k141_48_19

26. L-ascorbate 6-phosphate lactonase, EC 3.1.1.-
   L-ascorbate-6-phosphate + H2O -> 3-keto-L-gulonate-6-phosphate + H+  (cytosol)

27. 3-keto-L-gulonate 6-phosphate decarboxylase, EC 4.1.1.85
   3-keto-L-gulonate-6-phosphate + H+ -> CO2 + L-Xylulose 5-phosphate  (cytosol)

28. L-xylulose 5-phosphate 3-epimerase, EC 5.-.-.-, 5.1.3.22
   L-Xylulose 5-phosphate -> L-Ribulose 5-phosphate  (cytosol)

29. 6-phospho-beta-glucosidase
   6-Phospho-beta-D-glucosyl-(1,4)-D-glucose + H2O -> D-Glucose 6-phosphate + D-Glucose  (cytosol)
   Genes: k141_66_5 or k141_74_89

30. Xylose isomerase, EC 5.3.1.5
   D-Glucose <-> D-Fructose  (cytosol)
   Genes: k141_38_253

31. Hexokinase (D-fructose:ATP), EC 2.7.1.1, 2.7.1.4
   ATP + D-Fructose -> ADP + D-Fructose 6-phosphate + H+  (cytosol)
   Genes: k141_37_21

32. D-fructose 6-phosphate phosphatase
   D-Fructose 6-phosphate + H2O -> D-Fructose + Phosphate  (cytosol)
   Genes: k141_21_50 or k141_26_30 or k141_29_52 or k141_38_217

33. Mannose-6-phosphate isomerase, EC 5.3.1.8
   D-Mannose 6-phosphate <-> D-Fructose 6-phosphate  (cytosol)
   Genes: k141_48_104 or k141_48_66

34. Sorbitol-6-phosphate dehydrogenase, EC 1.1.1.140
   NAD+ + D-Sorbitol 6-phosphate <-> D-Fructose 6-phosphate + H+ + NADH  (cytosol)

35. 3,5-cyclic-nucleotide phosphodiesterase
   Cyclic diguanosine monophosphate + H2O -> 5-Phosphoguanylyl(3->5)guanosine + H+  (cytosol)
   Genes: k141_38_102 or k141_38_273 or k141_40_20

36. Cytidine hydrolase, EC 3.2.2.3, 3.2.2.8
   Cytidine + H2O -> Cytosine + D-Ribose  (cytosol)
   Genes: k141_52_225

37. Diacetylchitobiose-6-phosphate hydrolase
   Diacetylchitobiose-6-phosphate + H2O -> N-Acetyl-D-glucosamine 6-phosphate + N-Acetyl-D-glucosamine  (cytosol)

38. 2,5-diketo-D-gluconate reductase
   2,5-diketo-D-gluconate + H+ + NADPH -> 2-Dehydro-L-gulonate + NADP+  (cytosol)
   Genes: k141_40_18 or k141_52_203

39. 2-dehydro-L-gulonate reductase (NADH)
   2-Dehydro-L-gulonate + H+ + NADH -> L-Idonate + NAD+  (cytosol)
   Genes: k141_29_10

40. L-idonate 5-dehydrogenase, EC 1.1.1.264, 1.1.1.366
   5-Dehydro-D-gluconate + H+ + NADH <-> L-Idonate + NAD+  (cytosol)

41. 2-dehydro-L-gulonate reductase (NADPH)
   2-Dehydro-L-gulonate + H+ + NADPH -> L-Idonate + NADP+  (cytosol)
   Genes: k141_29_10

42. 2,5-diketo-D-gluconate reductase (NADH)
   2,5-diketo-D-gluconate + H+ + NADH -> 5-Dehydro-D-gluconate + NAD+  (cytosol)
   Genes: k141_29_10

43. 5-dehydro-D-gluconate reductase, EC 1.1.1.69
   5-Dehydro-D-gluconate + H+ + NADPH -> D-Gluconate + NADP+  (cytosol)
   Genes: k141_38_34

44. 2,5-diketo-D-gluconate reductase (NADPH), EC 1.1.1.215
   2,5-diketo-D-gluconate + H+ + NADPH -> 5-Dehydro-D-gluconate + NADP+  (cytosol)
   Genes: k141_29_10

45. Deoxyribokinase, EC 2.7.1.15
   ATP + Deoxyribose -> 2-Deoxy-D-ribose 5-phosphate + ADP + H+  (cytosol)
   Genes: k141_37_21

46. Deoxyribose-phosphate aldolase, EC 4.1.2.4
   2-Deoxy-D-ribose 5-phosphate -> Acetaldehyde + Glyceraldehyde 3-phosphate  (cytosol)

47. D-fructose 1-phosphate phosphatase
   D-Fructose 1-phosphate + H2O -> D-Fructose + Phosphate  (cytosol)
   Genes: k141_21_50 or k141_26_30 or k141_29_52

48. L-fuculose 1-phosphate aldolase, EC 4.1.2.17
   L-Fuculose 1-phosphate <-> Dihydroxyacetone phosphate + L-Lactaldehyde  (cytosol)
   Genes: k141_40_5

49. Alkaline phosphatase, EC 3.1.3.1, 3.1.3.2
   Dihydroxyacetone phosphate + H2O -> Dihydroxyacetone + Phosphate  (cytosol)
   Genes: k141_26_30 or k141_26_36

50. Dihydroxyacetone phosphotransferase, EC 2.7.1.121
   Dihydroxyacetone + Phosphoenolpyruvate -> Dihydroxyacetone phosphate + Pyruvate  (cytosol)
   Genes: k141_74_180

51. Glycerol-3-phosphate dehydrogenase (NADP), EC 1.1.1.94
   Glycerol 3-phosphate + NADP+ <-> Dihydroxyacetone phosphate + H+ + NADPH  (cytosol)
   Genes: k141_70_48

52. Beta-fructofuranosidase, EC 3.2.1.26
   H2O + Sucrose 6-phosphate -> D-Fructose + D-Glucose 6-phosphate  (cytosol)
   Genes: k141_52_211

53. Glycerol 2-phosphate phosphatase (periplasmic), EC 3.1.3.19
   Glycerol 2-phosphate + H2O -> Glycerol + Phosphate  (periplasm)
   Genes: k141_26_36

54. Glycerol-3-phosphatase, EC 3.1.3.2, 3.1.3.21
   Glycerol 3-phosphate + H2O -> Glycerol + Phosphate  (cytosol)
   Genes: k141_38_217

55. A-galactosidase (melibiose), EC 3.2.1.22
   H2O + Melibiose -> D-Galactose + D-Glucose  (cytosol)
   Genes: k141_26_50 or k141_66_47

56. Galactokinase, EC 2.7.1.6
   ATP + D-Galactose <-> ADP + Alpha-D-Galactose 1-phosphate + H+  (cytosol)
   Genes: k141_19_4

57. UDPglucose--hexose-1-phosphate uridylyltransferase, EC 2.7.7.12
   Alpha-D-Galactose 1-phosphate + UDPglucose <-> D-Glucose 1-phosphate + UDPgalactose  (cytosol)
   Genes: k141_19_3

58. Maltodextrin phosphorylase (maltopentaose), EC 2.4.1.1
   Maltopentaose + Phosphate <-> D-Glucose 1-phosphate + Maltotetraose  (cytosol)
   Genes: k141_74_39

59. Maltodextrin phosphorylase (maltohexaose), EC 2.4.1.1
   Maltohexaose + Phosphate <-> D-Glucose 1-phosphate + Maltopentaose  (cytosol)
   Genes: k141_74_39

60. Maltodextrin phosphorylase (maltoheptaose), EC 2.4.1.1
   Maltoheptaose + Phosphate <-> D-Glucose 1-phosphate + Maltohexaose  (cytosol)
   Genes: k141_74_39

61. Amylomaltase (maltohexaose), EC 2.4.1.25
   Maltose + Maltohexaose -> D-Glucose + Maltoheptaose  (cytosol)
   Genes: k141_26_51 or k141_30_77

62. Maltodextrin glucosidase (maltoheptaose), EC 3.2.1.20
   H2O + Maltoheptaose -> D-Glucose + Maltohexaose  (cytosol)
   Genes: k141_26_50 or k141_66_52

63. Maltodextrin glucosidase (maltohexaose), EC 3.2.1.20
   H2O + Maltohexaose -> D-Glucose + Maltopentaose  (cytosol)
   Genes: k141_26_50 or k141_66_52

64. Amylomaltase (maltopentaose), EC 2.4.1.25
   Maltose + Maltopentaose -> D-Glucose + Maltohexaose  (cytosol)
   Genes: k141_26_51 or k141_30_77

65. Maltodextrin glucosidase (maltopentaose), EC 3.2.1.20, 3.2.1.74
   H2O + Maltopentaose -> D-Glucose + Maltotetraose  (cytosol)
   Genes: k141_26_50 or k141_66_52

66. Amylomaltase (maltotetraose), EC 2.4.1.25
   Maltose + Maltotetraose -> D-Glucose + Maltopentaose  (cytosol)
   Genes: k141_26_51 or k141_30_77

67. Maltodextrin glucosidase (maltotetraose)
   H2O + Maltotetraose -> D-Glucose + Maltotriose  (cytosol)
   Genes: k141_26_50 or k141_66_52

68. Amylomaltase (maltotriose), EC 2.4.1.25
   Maltose + Maltotriose -> D-Glucose + Maltotetraose  (cytosol)
   Genes: k141_26_51 or k141_30_77

69. Maltodextrin glucosidase (maltotriose), EC 3.2.1.20
   H2O + Maltotriose -> D-Glucose + Maltose  (cytosol)
   Genes: k141_26_50 or k141_66_19 or k141_66_52

70. Maltose trehalose isomerase, EC 5.4.99.16
   Trehalose <-> Maltose  (cytosol)
   Genes: k141_26_50 or k141_26_52 or k141_66_52

71. UDPglucose 4-epimerase, EC 5.1.3.2
   UDPglucose <-> UDPgalactose  (cytosol)
   Genes: k141_38_283

72. Galactitol-1-phosphate dehydrogenase, EC 1.1.1.251
   Galactitol 1-phosphate + NAD+ <-> H+ + NADH + D-Tagatose 6-phosphate  (cytosol)
   Genes: k141_30_81

73. Hydroxypyruvate reductase (NADH), EC 1.1.1.26, 1.1.1.29, 1.1.1.81
   H+ + Hydroxypyruvate + NADH -> (R)-Glycerate + NAD+  (cytosol)
   Genes: k141_29_10 or k141_52_148 or k141_52_153

74. Hydroxypyruvate reductase (NADPH), EC 1.1.1.79, 1.1.1.81
   H+ + Hydroxypyruvate + NADPH -> (R)-Glycerate + NADP+  (cytosol)
   Genes: k141_29_10 or k141_52_148

75. B-galactosidase, EC 3.2.1.108, 3.2.1.23
   H2O + Lactose -> D-Galactose + D-Glucose  (cytosol)
   Genes: k141_38_237 or k141_66_11 or k141_66_16 or k141_67_4

76. B-galactosidase, EC 3.2.1.108, 3.2.1.23
   H2O + Lactose -> D-Galactose + D-Glucose  (periplasm)
   Genes: k141_67_7

77. Malate decarboxylating oxidoreductase (decarboxylating), EC 1.1.1.83
   D-Malate + NAD+ -> CO2 + NADH + Pyruvate  (cytosol)
   Genes: k141_4_13

78. 3-Methylbutanoyl-CoA:(acceptor) 2,3-oxidoreductase, EC 1.3.8.4, 1.3.8.7, 1.3.99.10
   FAD + Isovaleryl-CoA <-> 3-Methylbut-2-enoyl-CoA + FADH2  (cytosol)

79. 2-methylcitrate dehydratase, EC 4.2.1.79
   2-Methylcitrate -> Cis-2-Methylaconitate + H2O  (cytosol)

80. 2-methylisocitrate dehydratase, EC 4.2.1.99
   Cis-2-Methylaconitate + H2O <-> Methylisocitrate  (cytosol)
   Genes: k141_52_88

81. Methylmalonyl-CoA mutase, EC 5.4.99.2
   Succinyl-CoA -> (R)-Methylmalonyl-CoA  (cytosol)

82. Methylmalonyl-CoA epimerase, EC 5.1.99.1
   (R)-Methylmalonyl-CoA <-> (S)-Methylmalonyl-CoA  (cytosol)

83. Methylmalonyl-CoA decarboxylase, EC 4.1.1.41, 4.1.1.9
   H+ + (S)-Methylmalonyl-CoA -> CO2 + Propanoyl-CoA  (cytosol)
   Genes: k141_30_23

84. Phosphate acetyltransferase, EC 2.3.1.222, 2.3.1.8
   Phosphate + Propanoyl-CoA -> CoA + Propanoyl phosphate  (cytosol)
   Genes: k141_48_133

85. Propionate kinase, EC 2.7.2.15
   ADP + Propanoyl phosphate <-> ATP + Propionate (n-C3:0)  (cytosol)
   Genes: k141_48_132

86. Acetate-CoA ligase (ADP-forming), EC 6.2.1.13
   ATP + CoA + Propionate (n-C3:0) -> ADP + Phosphate + Propanoyl-CoA  (cytosol)

87. 2-Oxobutanoate formate lyase, EC 2.3.1.54
   2-Oxobutanoate + CoA -> Formate + Propanoyl-CoA  (cytosol)
   Genes: k141_29_48 or k141_67_14 or (k141_29_47 and k141_29_48)

88. Oxalyl-CoA decarboxylase, EC 4.1.1.8
   H+ + Oxalyl-CoA -> CO2 + Formyl-CoA(4-)  (cytosol)

89. Phosphoglycolate phosphatase, EC 3.1.3.18
   2-Phosphoglycolate + H2O -> Glycolate + Phosphate  (cytosol)
   Genes: k141_21_50 or k141_26_30

90. Phosphomannomutase, EC 5.4.2.8
   D-Mannose 1-phosphate <-> D-Mannose 6-phosphate  (cytosol)
   Genes: k141_17_5 or k141_30_131 or k141_48_104

91. Mannose 6-phosphate phosphatase
   H2O + D-Mannose 6-phosphate -> D-Mannose + Phosphate  (cytosol)
   Genes: k141_29_52 or k141_38_217

92. Propane-1,2-diol:NADP+ 1-oxidoreductase, EC 1.1.1
   H+ + D-Lactaldehyde + NADPH -> (R)-Propane-1,2-diol + NADP+  (cytosol)
   Genes: k141_40_18 or k141_52_203

93. Ribose 5-phosphate phosphatase
   H2O + Alpha-D-Ribose 5-phosphate -> Phosphate + D-Ribose  (periplasm)
   Genes: k141_26_36

94. Ribulose-5-Phosphate Phosphatase
   H2O + D-Ribulose 5-phosphate -> Phosphate + D-Ribulose  (cytosol)
   Genes: k141_21_50

95. Sucrose hydrolyzing enzyme, EC 2.4.1.10, 2.4.1.4, 2.4.1.9, 3.2.1.10, 3.2.1.20, 3.2.1.26, 3.2.1.48
   H2O + Sucrose -> D-Fructose + D-Glucose  (cytosol)
   Genes: k141_52_211 or k141_66_52

96. Trehalose-6-phosphate hydrolase, EC 3.2.1.122, 3.2.1.93
   H2O + Alpha,alpha'-Trehalose 6-phosphate -> D-Glucose 6-phosphate + D-Glucose  (cytosol)
   Genes: k141_66_52

97. Uridine hydrolase, EC 3.2.2.3
   H2O + Uridine -> D-Ribose + Uracil  (cytosol)
   Genes: k141_52_225

98. Xylose isomerase, EC 5.3.1.5
   D-Xylose <-> D-Xylulose  (cytosol)
   Genes: k141_38_253

99. Xylulokinase, EC 2.7.1.17
   ATP + D-Xylulose -> ADP + H+ + D-Xylulose 5-phosphate  (cytosol)
   Genes: k141_38_243 or k141_40_4

Genes: k141_37_28, k141_17_8, k141_29_10, k141_38_34, k141_10_1, k141_26_50, k141_74_89, k141_52_225, k141_66_17, k141_38_272, k141_30_85, k141_26_30, k141_26_36, k141_26_51, k141_30_77, k141_38_235, k141_38_242, k141_40_6, k141_66_5, k141_38_102, k141_38_273, k141_40_20, k141_74_180, k141_40_18, k141_52_203, k141_37_21, k141_21_50, k141_29_52, k141_38_217, k141_40_5, k141_52_211, k141_70_48, k141_19_4, k141_66_47, k141_30_81, k141_70_38, k141_52_148, k141_52_153, k141_38_237, k141_66_11, k141_66_16, k141_67_4, k141_67_7, k141_4_13, k141_48_104, k141_48_66, k141_52_88, k141_66_19, k141_66_52, k141_74_39, k141_30_23, k141_26_52, k141_29_48, k141_67_14, k141_29_47, k141_17_5, k141_30_131, k141_48_132, k141_48_133, k141_40_4, k141_48_19, k141_38_283, k141_19_3, k141_38_253, k141_38_243